Carbon fixation in photosynthetic organisms in Prochlorococcus marinus subsp. pastoris str. CCMP1986
Subsystem of Model Exported from COBRA Toolbox (segrelab/Prochlorococcus_Model), a genome-scale metabolic model of Prochlorococcus marinus subsp. pastoris str. CCMP1986. It holds 10 reactions and 14 genes.

reaction | equation | compartment | EC | gene rule | PMID
R00024: 3-phospho-D-glycerate carboxy-lyase | H2O + CO2 + D-Ribulose 1_5-bisphosphate => 2 3-Phospho-D-glycerate | unknownCompartment2 | - | COBRAProtein210 and COBRAProtein211 | -
R00132: Carbonic anhydrase | H+ car + HCO3- => H2O + CO2 | unknownCompartment2 | - | COBRAProtein212 and COBRAProtein213 and COBRAProtein214 and COBRAProtein215 | -
R00762: D-Fructose-1,6-bisphosphate 1-phosphohydrolase | H2O + D-Fructose 1_6-bisphosphate => Orthophosphate + D-Fructose 6-phosphate | cytoplasm | - | COBRAProtein290 | -
R01067: D-Fructose 6-phosphate:D-glyceraldehyde-3-phosphate glycolaldehyde transferase | D-Fructose 6-phosphate + D-Glyceraldehyde 3-phosphate <=> D-Xylulose 5-phosphate + D-Erythrose 4-phosphate | cytoplasm | - | COBRAProtein421 and COBRAProtein422 and COBRAProtein525 | -
R01829: sedoheptulose 1,7-bisphosphate D-glyceraldehyde-3-phosphate-lyase | Sedoheptulose 1_7-bisphosphate <=> Glycerone phosphate + D-Erythrose 4-phosphate | cytoplasm | - | COBRAProtein290 | -
R01529: D-Ribulose-5-phosphate 3-epimerase | D-Ribulose 5-phosphate <=> D-Xylulose 5-phosphate | cytoplasm | - | COBRAProtein280 | -
R01641: sedoheptulose-7-phosphate:D-glyceraldehyde-3-phosphate glycolaldehyde transferase | D-Glyceraldehyde 3-phosphate + Sedoheptulose 7-phosphate <=> D-Ribose 5-phosphate + D-Xylulose 5-phosphate | cytoplasm | - | COBRAProtein421 and COBRAProtein422 and COBRAProtein525 | -
R01056: D-ribose-5-phosphate aldose-ketose-isomerase | D-Ribose 5-phosphate <=> D-Ribulose 5-phosphate | cytoplasm | - | COBRAProtein492 | -
R01523: ATP:D-ribulose-5-phosphate 1-phosphotransferase | ATP + D-Ribulose 5-phosphate <=> ADP + D-Ribulose 1_5-bisphosphate | cytoplasm | - | COBRAProtein292 | -
R01845: Sedoheptulose 1,7-bisphosphate 1-phosphohydrolase | H2O + Sedoheptulose 1_7-bisphosphate => Orthophosphate + Sedoheptulose 7-phosphate | cytoplasm | - | COBRAProtein281 | -

Genes: COBRAProtein210, COBRAProtein211, COBRAProtein212, COBRAProtein213, COBRAProtein214, COBRAProtein215, COBRAProtein290, COBRAProtein492, COBRAProtein421, COBRAProtein422, COBRAProtein525, COBRAProtein292, COBRAProtein280, COBRAProtein281